# Sulfur cycle - Kocuria varians
KEGG pathway kvr01320
Organism: Kocuria varians (Prokaryotes > Bacteria > Actinomycetota > Kocuria)
Derived from the reference map by orthology, which does not show that the pathway is active here.
Class: Pathway map

## Assimilatory sulfate reduction, sulfate => H2S (module M00176, partly present)
1. Sulfate => Adenylyl sulfate. ATP + Sulfate <=> Diphosphate + Adenylyl sulfate (R00529, EC 2.7.7.4). Catalysed by sulfate adenylyltransferase subunit 1: cysNC (CIB50_0000154); sulfate adenylyltransferase subunit 2: cysD (CIB50_0000155).
2. Adenylyl sulfate => 3'-Phosphoadenylyl sulfate. Reaction R00509. No gene is listed for this step.
3. 3'-Phosphoadenylyl sulfate => Sulfite. Thioredoxin + 3'-Phosphoadenylyl sulfate <=> Thioredoxin disulfide + Sulfite + Adenosine 3',5'-bisphosphate (R02021, EC 1.8.4.8). Catalysed by phosphoadenosine phosphosulfate reductase: cysH (CIB50_0000156).
4. Sulfite => Hydrogen sulfide. Hydrogen sulfide + 6 Oxidized ferredoxin + 3 H2O <=> Sulfite + 6 Reduced ferredoxin + 6 H+ (R00859, EC 1.8.7.1). Catalysed by sulfite reductase (ferredoxin): sir (CIB50_0000157).

## Further reactions
Hydrogen sulfide => L-Cysteine. O-Acetyl-L-serine + Hydrogen sulfide <=> L-Cysteine + Acetate (R00897, EC 2.5.1.47). Catalysed by cysteine synthase: sbnA (CIB50_0000172), cysK1 (CIB50_0001657).

## Modules complete in this genome
Cysteine biosynthesis, serine => cysteine (M00021)
